blankName (saracardoso/Metabolic_Models): Chondroitin / heparan sulfate biosynthesis
Organism: Homo sapiens
45 reactions and 44 genes.

1. MAR07200, EC 2.4.2.26
   [protein]-L-serine + UDP-xylose → H+ + UDP + Xyl-L-Ser-[protein]  (endoplasmic reticulum)
   Genes: XYLT2 or XYLT1

2. MAR07202, EC 2.4.1.133
   UDP-galactose + Xyl-L-Ser-[protein] → Gal-Xyl-L-Ser-[protein] + H+ + UDP  (Golgi apparatus)
   Genes: B4GALT7

3. MAR07203, EC 2.4.1.134
   Gal-Xyl-L-Ser-[protein] + UDP-galactose → Gal2-Xyl-L-Ser-[protein] + H+ + UDP  (Golgi apparatus)
   Genes: B3GALT6

4. MAR07205, EC 2.4.1.135
   Gal2-Xyl-L-Ser-[protein] + UDP-glucuronate → 3-beta-D-glucuronosyl-3-beta-D-galactosyl-4-beta-D-galactosyl-O-beta-D-xylosylprotein + H+ + UDP  (Golgi apparatus)
   Genes: B3GAT1 or B3GAT2 or B3GAT3

5. MAR07206, EC 2.4.1.174
   3-beta-D-glucuronosyl-3-beta-D-galactosyl-4-beta-D-galactosyl-O-beta-D-xylosylprotein + UDP-N-acetyl-D-galactosamine → chondroitin sulfate precursor (GalNAc-GlcA-(Gal)2-Xyl-L-Ser (protein)) + H+ + UDP  (Golgi apparatus)
   Genes: CSGALNACT1 or CSGALNACT2

6. MAR07491, EC 2.8.2.5, 2.8.2.35
   chondroitin sulfate precursor (GalNAc-GlcA-(Gal)2-Xyl-L-Ser (protein)) + 2 PAPS → chondroitin sulfate A (GalNAc4S-GlcA), B (IdoA2S-GalNAc4S), and E (GalNAc4,6diS-GlcA), precursor 1 + 2 H+ + 2 PAP  (Golgi apparatus)
   Genes: CHST12 or CHST14 or CHST11 or CHST13

7. MAR07492, EC 2.8.2.17
   chondroitin sulfate A (GalNAc4S-GlcA), B (IdoA2S-GalNAc4S), and E (GalNAc4,6diS-GlcA), precursor 1 + 2 PAPS → chondroitin sulfate E (GalNAc4,6diS-GlcA), precursor 2 + 2 H+ + 2 PAP  (Golgi apparatus)
   Genes: CHST7

8. MAR07493, EC 2.4.1.175, 2.4.1.226
   chondroitin sulfate E (GalNAc4,6diS-GlcA), precursor 2 + UDP-glucuronate → chondroitin sulfate E (GalNAc4,6diS-GlcA), precursor 3 + H+ + UDP  (Golgi apparatus)
   Genes: CHPF2 or CHPF or CHSY1 or CHSY3

9. MAR07494, EC 2.4.1.226
   chondroitin sulfate E (GalNAc4,6diS-GlcA), precursor 3 + UDP-N-acetylglucosamine → chondroitin sulfate E (GalNAc4,6diS-GlcA), precursor 4 + H+ + UDP  (Golgi apparatus)
   Genes: CHPF or CHSY1 or CSGALNACT1 or CSGALNACT2 or CHSY3

10. MAR07551
   chondroitin sulfate E (GalNAc4,6diS-GlcA), precursor 4 + PAPS → chondroitin sulfate E (GalNAc4,6diS-GlcA), precursor 5a + H+ + PAP  (Golgi apparatus)
   Genes: CHST12 or CHST14 or CHST11 or CHST13

11. MAR07553, EC 2.8.2.17
   chondroitin sulfate E (GalNAc4,6diS-GlcA), precursor 5a + PAPS → chondroitin sulfate E (GalNAc4,6diS-GlcA) proteoglycan + H+ + PAP  (Golgi apparatus)
   Genes: CHST7

12. MAR07552, EC 2.8.2.17, 2.8.2.33
   chondroitin sulfate E (GalNAc4,6diS-GlcA), precursor 4 + PAPS → chondroitin sulfate E (GalNAc4,6diS-GlcA), precursor 5b + H+ + PAP  (Golgi apparatus)
   Genes: CHST3 or CHST7 or CHST15 Closed in the default model.

13. MAR07554
   chondroitin sulfate E (GalNAc4,6diS-GlcA), precursor 5b + PAPS → chondroitin sulfate E (GalNAc4,6diS-GlcA) proteoglycan + H+ + PAP  (Golgi apparatus)
   Evidence: PMID 10956661 Closed in the default model.

14. MAR07495, EC 2.4.1.175, 2.4.1.226
   chondroitin sulfate A (GalNAc4S-GlcA), B (IdoA2S-GalNAc4S), and E (GalNAc4,6diS-GlcA), precursor 1 + UDP-glucuronate → chondroitin sulfate A (GalNAc4S-GlcA) and B (IdoA2S-GalNAc4S), precursor 2 + H+ + UDP  (Golgi apparatus)
   Genes: CHPF2 or CHPF or CHSY1 or CHSY3

15. MAR07496, EC 2.4.1.226
   chondroitin sulfate A (GalNAc4S-GlcA) and B (IdoA2S-GalNAc4S), precursor 2 + UDP-N-acetylglucosamine → chondroitin sulfate A (GalNAc4S-GlcA) and B (IdoA2S-GalNAc4S), precursor 3 + H+ + UDP  (Golgi apparatus)
   Genes: CHPF or CHSY1 or CSGALNACT1 or CSGALNACT2 or CHSY3

16. MAR07497
   chondroitin sulfate A (GalNAc4S-GlcA) and B (IdoA2S-GalNAc4S), precursor 3 → chondroitin sulfate B (IdoA2S-GalNAc4S), precursor 4  (Golgi apparatus)

17. MAR07509, EC 2.8.2.5, 2.8.2.35
   chondroitin sulfate B (IdoA2S-GalNAc4S), precursor 4 + PAPS → chondroitin sulfate B (IdoA2S-GalNAc4s), precursor 5 + H+ + PAP  (Golgi apparatus)
   Genes: CHST12 or CHST14 or CHST11 or CHST13

18. MAR07510, EC 5.1.3.19, 2.8.2.-
   chondroitin sulfate B (IdoA2S-GalNAc4s), precursor 5 + PAPS → chondroitin sulfate B - dermatan sulfate (IdoA2S-GalNAc4S) proteoglycan + H+ + PAP  (Golgi apparatus)
   Genes: DSE or UST

19. MAR07498
   chondroitin sulfate A (GalNAc4S-GlcA) and B (IdoA2S-GalNAc4S), precursor 3 + PAPS → chondroitin sulfate A (GalNAc4S-GlcA) proteoglycan + H+ + PAP  (Golgi apparatus)
   Genes: CHST12 or CHST14 or CHST11 or CHST13 Closed in the default model.

20. MAR07519, EC 2.8.2.17, 2.8.2.33
   chondroitin sulfate precursor (GalNAc-GlcA-(Gal)2-Xyl-L-Ser (protein)) + 2 PAPS → chondroitin sulfate C (GalNAc6S-GlcA) and D (GlcNAc6S-GlcA2S), precursor 1 + 2 H+ + 2 PAP  (Golgi apparatus)
   Genes: CHST3 or CHST7 or CHST15

21. MAR07490
   chondroitin sulfate C (GalNAc6S-GlcA) and D (GlcNAc6S-GlcA2S), precursor 1 + 2 PAPS → chondroitin sulfate E (GalNAc4,6diS-GlcA), precursor 2 + 2 H+ + 2 PAP  (Golgi apparatus) Closed in the default model.

22. MAR07520, EC 2.4.1.175, 2.4.1.226
   chondroitin sulfate C (GalNAc6S-GlcA) and D (GlcNAc6S-GlcA2S), precursor 1 + UDP-glucuronate → chondroitin sulfate C (GalNAc6S-GlcA), precursor 2 + H+ + UDP  (Golgi apparatus)
   Genes: CHPF2 or CHPF or CHSY1 or CHSY3 Closed in the default model.

23. MAR07521, EC 2.4.1.226
   chondroitin sulfate C (GalNAc6S-GlcA), precursor 2 + UDP-N-acetylglucosamine → chondroitin sulfate C (GalNAc6S-GlcA), precursor 3 + H+ + UDP  (Golgi apparatus)
   Genes: CHPF or CHSY1 or CSGALNACT1 or CSGALNACT2 or CHSY3 Closed in the default model.

24. MAR07522, EC 2.8.2.17, 2.8.2.33
   chondroitin sulfate C (GalNAc6S-GlcA), precursor 3 + PAPS → chondroitin sulfate C (GalNAc6S-GlcA) proteoglycan + H+ + PAP  (Golgi apparatus)
   Genes: CHST3 or CHST7 or CHST15 Closed in the default model.

25. MAR07534, EC 2.8.2.-
   chondroitin sulfate C (GalNAc6S-GlcA) and D (GlcNAc6S-GlcA2S), precursor 1 + PAPS → chondroitin sulfate D (GlcNAc6S-GlcA2S) precursor 2 + H+ + PAP  (Golgi apparatus)
   Genes: UST

26. MAR07535, EC 2.4.1.175, 2.4.1.226
   chondroitin sulfate D (GlcNAc6S-GlcA2S) precursor 2 + UDP-glucuronate → chondroitin sulfate D (GlcNAc6S-GlcA2S), precursor 3 + H+ + UDP  (Golgi apparatus)
   Genes: CHPF2 or CHPF or CHSY1 or CHSY3

27. MAR07536, EC 2.4.1.226
   chondroitin sulfate D (GlcNAc6S-GlcA2S), precursor 3 + UDP-N-acetylglucosamine → chondroitin sulfate D (GlcNAc6S-GlcA2S), precursor 4 + H+ + UDP  (Golgi apparatus)
   Genes: CHPF or CHSY1 or CSGALNACT1 or CSGALNACT2 or CHSY3

28. MAR07537, EC 2.8.2.17, 2.8.2.33
   chondroitin sulfate D (GlcNAc6S-GlcA2S), precursor 4 + PAPS → chondroitin sulfate D (GlcNAc6S-GlcA2S), precursor 5 + H+ + PAP  (Golgi apparatus)
   Genes: CHST3 or CHST7 or CHST15

29. MAR07538, EC 2.8.2.-
   chondroitin sulfate D (GlcNAc6S-GlcA2S), precursor 5 + PAPS → chondroitin sulfate D (GlcNAc6S-GlcA2S) proteoglycan + H+ + PAP  (Golgi apparatus)
   Genes: UST

30. MAR07207, EC 2.4.1.223
   3-beta-D-glucuronosyl-3-beta-D-galactosyl-4-beta-D-galactosyl-O-beta-D-xylosylprotein + UDP-N-acetylglucosamine → H+ + heparan sulfate, precursor 1 + UDP  (Golgi apparatus)
   Genes: EXTL3 or EXTL2

31. MAR07208, EC 2.4.1.224, 2.4.1.225
   heparan sulfate, precursor 1 + UDP-glucuronate → H+ + heparan sulfate, precursor 2 + UDP  (Golgi apparatus)
   Genes: EXT2 and EXT1

32. MAR07209, EC 2.4.1.223, 2.4.1.224, 2.4.1.225
   heparan sulfate, precursor 2 + UDP-N-acetylglucosamine → H+ + heparan sulfate, precursor 3 + UDP  (Golgi apparatus)
   Genes: (EXT2 and EXT1) or EXTL3 or EXTL1

33. MAR07210, EC 2.4.1.224, 2.4.1.225
   heparan sulfate, precursor 3 + UDP-glucuronate → H+ + heparan sulfate, precursor 4 + UDP  (Golgi apparatus)
   Genes: EXT2 and EXT1

34. MAR07211, EC 2.4.1.223, 2.4.1.224, 2.4.1.225
   heparan sulfate, precursor 4 + UDP-N-acetylglucosamine → H+ + heparan sulfate, precursor 5 + UDP  (Golgi apparatus)
   Genes: (EXT2 and EXT1) or EXTL3 or EXTL1

35. MAR07212, EC 2.4.1.224, 2.4.1.225
   heparan sulfate, precursor 5 + UDP-glucuronate → H+ + heparan sulfate, precursor 6 + UDP  (Golgi apparatus)
   Genes: EXT2 and EXT1

36. MAR07213, EC 2.4.1.223, 2.4.1.224, 2.4.1.225
   heparan sulfate, precursor 6 + UDP-N-acetylglucosamine → H+ + heparan sulfate, precursor 7 + UDP  (Golgi apparatus)
   Genes: (EXT2 and EXT1) or EXTL3 or EXTL1

37. MAR07214, EC 2.4.1.224, 2.4.1.225
   heparan sulfate, precursor 7 + UDP-glucuronate → H+ + heparan sulfate, precursor 8 + UDP  (Golgi apparatus)
   Genes: EXT2 and EXT1

38. MAR07215, EC 2.4.1.223, 2.4.1.224, 2.4.1.225
   heparan sulfate, precursor 8 + UDP-N-acetylglucosamine → H+ + heparan sulfate, precursor 9 + UDP  (Golgi apparatus)
   Genes: (EXT2 and EXT1) or EXTL3 or EXTL1

39. MAR07216, EC 2.8.2.8
   4 H2O + heparan sulfate, precursor 9 + 4 PAPS → 4 acetate + 4 H+ + heparan sulfate, precursor 10 + 4 PAP  (Golgi apparatus)
   Genes: NDST1 or NDST4 or NDST3 or NDST2 or ENSG00000272916

40. MAR07217, EC 5.1.3.17
   heparan sulfate, precursor 10 → heparan sulfate, precursor 11  (Golgi apparatus)
   Genes: GLCE

41. MAR07218, EC 2.8.2.-
   heparan sulfate, precursor 11 + 2 PAPS → 2 H+ + heparan sulfate, precursor 12 + 2 PAP  (Golgi apparatus)
   Genes: HS2ST1

42. MAR07219, EC 2.8.2.-
   heparan sulfate, precursor 12 + 3 PAPS → 3 H+ + heparan sulfate, precursor 13 + 3 PAP  (Golgi apparatus)
   Genes: HS6ST1 or HS6ST2 or HS6ST3

43. MAR07220, EC 2.8.2.23
   heparan sulfate, precursor 13 + PAPS → H+ + heparan sulfate, precursor 14 + PAP  (Golgi apparatus)
   Genes: HS3ST1 or HS3ST4 or HS3ST5

44. MAR07221, EC 2.8.2.23, 2.8.2.29
   heparan sulfate, precursor 14 + PAPS → H+ + heparan sulfate, precursor 15 + PAP  (Golgi apparatus)
   Genes: HS3ST2 or HS3ST4 or HS3ST5

45. MAR07222, EC 2.8.2.23, 2.8.2.30
   heparan sulfate, precursor 15 + PAPS → H+ + heparan sulfate proteoglycan + PAP  (Golgi apparatus)
   Genes: HS3ST1 or HS3ST3B1 or HS3ST3A1 or HS3ST6 or HS3ST4 or HS3ST5

Genes: XYLT2, XYLT1, B4GALT7, B3GALT6, B3GAT1, B3GAT2, B3GAT3, CSGALNACT1, CSGALNACT2, EXTL3, EXTL2, EXT2, EXT1, EXTL1, NDST1, NDST4, NDST3, NDST2, ENSG00000272916, GLCE, HS2ST1, HS6ST1, HS6ST2, HS6ST3, HS3ST1, HS3ST4, HS3ST5, HS3ST2, HS3ST3B1, HS3ST3A1, HS3ST6, CHST12, CHST14, CHST11, CHST13, CHST7, CHPF2, CHPF, CHSY1, CHSY3, DSE, UST, CHST3, CHST15